Methylococcus capsulatus str. Bath SEED model (ModelSEED/ProjectNotebooks): Fatty Acid Biosynthesis FASII
Organism: Methylococcus capsulatus str. Bath
32 reactions and 13 genes.

- NADP + (R)-3-Hydroxydecanoyl-[acyl-carrier protein] <-> NADPH + H+ + 3-oxodecanoyl-acp in the cytosol. (3R)-3-Hydroxydecanoyl-[acyl-carrier-protein]:NADP+ oxidoreductase (EC 1.1.1.100), encoded by peg.1952.
- (R)-3-Hydroxydecanoyl-[acyl-carrier protein] <-> H2O + (2E)-Decenoyl-[acp] in the cytosol. (3R)-3-Hydroxybutanoyl-[acyl-carrier-protein] hydro-lyase (EC 2.3.1.85), encoded by (peg.2384) or (peg.2796).
- NADH + H+ + (2E)-Decenoyl-[acp] -> NAD + Decanoyl-ACP in the cytosol. Decanoyl-[acyl-carrier protein]:malonyl-CoA (EC 1.3.1.9), encoded by peg.499.
- H+ + Decanoyl-ACP + Malonyl-acyl-carrierprotein- -> CO2 + 3-oxododecanoyl-acp + ACP in the cytosol. Decanoyl-[acyl-carrier protein]:malonyl-[acyl-carrier-protein] (EC 2.3.1.41), encoded by (peg.1950 and peg.1954) or (peg.2797).
- NADP + D-3-Hydroxydodecanoyl-[acp] <-> NADPH + H+ + 3-oxododecanoyl-acp in the cytosol. (3R)-3-Hydroxydodecanoyl-[acyl-carrier-protein]:NADP+ oxidoreductase (EC 1.1.1.100), encoded by peg.1952.
- Acetyl-CoA + ACP <-> CoA + Acetyl-ACP in the cytosol. acetyl-CoA:[acyl-carrier-protein] S-acetyltransferase (EC 2.3.1.38), encoded by peg.1950 and peg.1954.
- H+ + Malonyl-acyl-carrierprotein- + Acetyl-ACP -> CO2 + Acetoacetyl-ACP + ACP in the cytosol. Acyl-[acyl-carrier-protein]:malonyl-[acyl-carrier-protein] (EC 2.3.1.41), encoded by (peg.1950 and peg.1954) or (peg.2797).
- NADP + (R)-3-Hydroxybutanoyl-[acyl-carrier protein] <-> NADPH + H+ + Acetoacetyl-ACP in the cytosol. (3R)-3-Hydroxybutanoyl-[acyl-carrier protein]:NADP+ oxidoreductase (EC 1.1.1.100), encoded by peg.1952.
- Malonyl-CoA + ACP <-> CoA + Malonyl-acyl-carrierprotein- in the cytosol. malonyl-ACP:[acyl-carrier-protein] transferase (EC 2.3.1.0), encoded by peg.1953.
- H+ + Butyryl-ACP + Malonyl-acyl-carrierprotein- -> CO2 + 3-Oxohexanoyl-[acp] + ACP in the cytosol. butyryl-[acyl-carrier protein]:malonyl-[acyl-carrier-protein] (EC 2.3.1.41), encoded by (peg.1950 and peg.1954) or (peg.2797).
- NADP + D-3-Hydroxyhexanoyl-[acp] <-> NADPH + H+ + 3-Oxohexanoyl-[acp] in the cytosol. (3R)-3-Hydroxyhexanoyl-[acyl-carrier-protein]:NADP+ oxidoreductase (EC 1.1.1.100), encoded by peg.1952.
- H+ + Myristoyl-ACP + Malonyl-acyl-carrierprotein- -> CO2 + 3-oxohexadecanoyl-acp + ACP in the cytosol. Tetradecanoyl-[acyl-carrier protein]:malonyl-[acyl-carrier-protein] (EC 2.3.1.41), encoded by (peg.1950 and peg.1954) or (peg.2797).
- NADP + R-3-hydroxypalmitoyl-acyl-carrierprotein- <-> NADPH + H+ + 3-oxohexadecanoyl-acp in the cytosol. (3R)-3-Hydroxypalmitoyl-[acyl-carrier-protein]:NADP+ oxidoreductase (EC 1.1.1.100), encoded by peg.1952.
- H+ + Hexanoyl-ACP + Malonyl-acyl-carrierprotein- -> CO2 + 3-oxooctanoyl-acp + ACP in the cytosol. hexanoyl-[acyl-carrier protein]:malonyl-[acyl-carrier-protein] (EC 2.3.1.41), encoded by (peg.1950 and peg.1954) or (peg.2797).
- NADP + (R)-3-Hydroxyoctanoyl-[acyl-carrier protein] <-> NADPH + H+ + 3-oxooctanoyl-acp in the cytosol. (3R)-3-Hydroxyoctanoyl-[acyl-carrier-protein]:NADP+ oxidoreductase (EC 1.1.1.100), encoded by peg.1952.
- H+ + Dodecanoyl-ACP + Malonyl-acyl-carrierprotein- -> CO2 + 3-oxotetradecanoyl-acp + ACP in the cytosol. dodecanoyl-[acyl-carrier-protein]:malonyl-[acyl-carrier-protein] (EC 2.3.1.41), encoded by (peg.1950 and peg.1954) or (peg.2797).
- NADP + HMA <-> NADPH + H+ + 3-oxotetradecanoyl-acp in the cytosol. (3R)-3-Hydroxytetradecanoyl-[acyl-carrier-protein]:NADP+ (EC 1.1.1.100), encoded by peg.1952.
- H+ + Octanoyl-ACP + Malonyl-acyl-carrierprotein- -> CO2 + 3-oxodecanoyl-acp + ACP in the cytosol. Octanoyl-[acyl-carrier protein]:malonyl-[acyl-carrier-protein] (EC 2.3.1.41), encoded by (peg.1950 and peg.1954) or (peg.2797).
- D-3-Hydroxyhexanoyl-[acp] <-> H2O + (2E)-Hexenoyl-[acp] in the cytosol. (3R)-3-Hydroxybutanoyl-[acyl-carrier-protein] hydro-lyase (EC 2.3.1.85), encoded by (peg.2384) or (peg.2796).
- NADH + H+ + (2E)-Hexenoyl-[acp] -> NAD + Hexanoyl-ACP in the cytosol. Hexanoyl-[acyl-carrier protein]:malonyl-CoA (EC 1.3.1.9), encoded by peg.499.
- R-3-hydroxypalmitoyl-acyl-carrierprotein- <-> H2O + (2E)-Hexadecenoyl-[acp] in the cytosol. (3R)-3-Hydroxypalmitoyl-[acyl-carrier-protein] hydro-lyase (EC 2.3.1.85), encoded by (peg.2384) or (peg.2796).
- NADH + H+ + (2E)-Hexadecenoyl-[acp] -> NAD + hexadecanoyl-acp in the cytosol. Hexadecanoyl-[acyl-carrier protein]:malonyl-CoA (EC 1.3.1.9), encoded by peg.499.
- (R)-3-Hydroxybutanoyl-[acyl-carrier protein] <-> H2O + But-2-enoyl-[acyl-carrier protein] in the cytosol. (3R)-3-Hydroxybutanoyl-[acyl-carrier-protein] hydro-lyase (EC 4.2.1.58), encoded by (peg.2384) or (peg.2796).
- NADH + H+ + But-2-enoyl-[acyl-carrier protein] -> NAD + Butyryl-ACP in the cytosol. Butyryl-[acyl-carrier protein]:malonyl-CoA (EC 1.3.1.9), encoded by peg.499.
- HMA <-> H2O + (2E)-Tetradecenoyl-[acp] in the cytosol. (3R)-3-Hydroxypalmitoyl-[acyl-carrier-protein] hydro-lyase (EC 2.3.1.85), encoded by (peg.2384) or (peg.2796).
- NADH + H+ + (2E)-Tetradecenoyl-[acp] -> NAD + Myristoyl-ACP in the cytosol. Tetradecanoyl-[acyl-carrier protein]:malonyl-CoA (EC 1.3.1.9), encoded by peg.499.
- (R)-3-Hydroxyoctanoyl-[acyl-carrier protein] <-> H2O + (2E)-Octenoyl-[acp] in the cytosol. (3R)-3-Hydroxybutanoyl-[acyl-carrier-protein] hydro-lyase (EC 2.3.1.85), encoded by (peg.2384) or (peg.2796).
- NADH + H+ + (2E)-Octenoyl-[acp] -> NAD + Octanoyl-ACP in the cytosol. Octanoyl-[acyl-carrier protein]:malonyl-CoA (EC 1.3.1.9), encoded by peg.499.
- D-3-Hydroxydodecanoyl-[acp] <-> H2O + (2E)-Dodecenoyl-[acp] in the cytosol. (3R)-3-Hydroxybutanoyl-[acyl-carrier-protein] hydro-lyase (EC 2.3.1.85), encoded by (peg.2384) or (peg.2796).
- NADH + H+ + (2E)-Dodecenoyl-[acp] -> NAD + Dodecanoyl-ACP in the cytosol. Dodecanoyl-[acyl-carrier protein]:malonyl-CoA (EC 1.3.1.9), encoded by peg.499.
- Acetyl-CoA + Carboxybiotin-carboxyl-carrier protein <-> Malonyl-CoA + Holo-[carboxylase] in the cytosol. Acetyl-CoA:carbon-dioxide ligase (ADP-forming) (EC 6.4.1.2), encoded by peg.1553 and peg.2430.
- ATP + H2CO3 + Holo-[carboxylase] <-> ADP + Phosphate + H+ + Carboxybiotin-carboxyl-carrier protein in the cytosol. biotin-carboxyl-carrier-protein:carbon-dioxide ligase (ADP-forming) (EC 6.3.4.14), encoded by peg.1530 and peg.89 and peg.90.

Genes: peg.499, peg.1950, peg.1954, peg.2797, peg.1952, peg.2384, peg.2796, peg.1553, peg.2430, peg.1530, peg.89, peg.90, peg.1953